Path2Models BMID000000140623: Retinol metabolism
Organism: Ruegeria pomeroyi (strain ATCC 700808 / DSM 15171 / DSS-3)
2 reactions and 4 genes.
The model assigns no subsystems; reactions are grouped by the KEGG pathway of their KEGG reaction, so a group may be only a fragment of its pathway. Arrows are two-way because the pipeline did not curate directions.

1. retinol:NAD+ oxidoreductase (MNXR4592_i), EC 1.1.1.1, 1.1.1.105
   H(+) + NADH(2-) + retinal ⇌ all-trans-retinol + NAD(+)  (intracellular)
   Genes: SPO1889 or SPO3399 or SPO3850 or SPOA0272

2. retinol: NADP+ oxidoreductase (MNXR4593_i), EC 1.1.1.-, 1.1.1.105, 1.1.1.300
   H(+) + retinal + NADPH ⇌ all-trans-retinol + NADP(+)  (intracellular)
   Genes: SPO1889 or SPO3399 or SPO3850 or SPOA0272